One subsystem of EMBL GEMs Acinetobacter junii 65, a genome-scale metabolic model of Acinetobacter junii 65: 3 reactions and 4 genes.
The model file names no subsystems; reactions are grouped by the subsystem or pathway that their identifiers have in BiGG, VMH, KEGG or MetaCyc, so a group may be only a fragment of its pathway.

- Crotonoyl-CoA + H+ + Nicotinamide adenine dinucleotide - reduced => Butanoyl-CoA + Nicotinamide adenine dinucleotide in the cytosol. Acyl-CoA dehydrogenase (butanoyl-CoA) (EC 1.3.99.2), encoded by H2677_RS02030 or WP_075696611.1.
- H+ + Trans-Hex-2-enoyl-CoA + Nicotinamide adenine dinucleotide - reduced => Hexanoyl-CoA (n-C6:0CoA) + Nicotinamide adenine dinucleotide in the cytosol. Acyl-CoA dehydrogenase (hexanoyl-CoA) (EC 1.3.1.44), encoded by H2677_RS02030 or WP_075696382.1.
- ATP + Coenzyme A + Tetradecanoate (n-C14:0) => AMP + Diphosphate + Tetradecanoyl-CoA (n-C14:0CoA) in the cytosol. Fatty acid  CoA ligase  tetradecanoate, encoded by WP_004961870.1.

Subsystem: Fatty Acid Degradation